Beta-alanine metabolism in Bifidobacterium breve MCC 1340
Subsystem of AGORA2 Bifidobacterium breve MCC 1340, a genome-scale metabolic model of Bifidobacterium breve MCC 1340, version 2.01. It holds 3 reactions and 1 gene.

- 4-Aminobutanal + H2O + NAD+ → 4-Aminobutanoate + 2 H+ + NADH in the cytosol. Aminobutyraldehyde Dehydrogenase (EC 1.2.1.-, 1.2.1.19, 1.2.1.3), encoded by BBM1340_RS05585.
- 4-Aminobutanal + H2O + NADP+ ⇌ 4-Aminobutanoate + 2 H+ + NADPH in the cytosol. 4-Aminobutyraldehyde:nad[c]+ oxidoreductase (EC 1.2.1.3), encoded by BBM1340_RS05585.
- beta-Aminopropion aldehyde + H2O + NAD+ → beta-alanine + 2 H+ + NADH in the cytosol. Beta-Aminopropion Aldehyde:NAD+ Oxidoreductase, encoded by BBM1340_RS05585.